Pathway: Metabolic pathways - Geobacter sp. 60473 (part 2 of 4)
KEGG pathway gec01100
Organism: Geobacter sp. 60473 (Prokaryotes > Bacteria > Thermodesulfobacteriota > Geobacter)
Derived from the reference map by orthology, which does not show that the pathway is active here.
Only part of this genome's gene assignments is listed here.

Lipoic acid biosynthesis, plants and bacteria, octanoyl-ACP => dihydrolipoyl-E2/H (module M00881, complete in this genome):
(3) From the substrate of step 1: Octanoyl-[acp] <=> [Glycine cleavage system H]-N6-octanoyl-L-lysine. Octanoyl-[acp] + Glycine cleavage system H <=> [Glycine cleavage system H]-N6-octanoyl-L-lysine + Acyl-carrier protein (R12428, EC 2.3.1.181). Catalysed by lipoyl(octanoyl) transferase: lipB.
(4) [Glycine cleavage system H]-N6-octanoyl-L-lysine <=> Dihydrolipoylprotein. [Glycine cleavage system H]-N6-octanoyl-L-lysine + [Fe-S] cluster scaffold protein carrying a [4Fe-4S]2+ cluster + 2 S-Adenosyl-L-methionine + 2 Reduced [2Fe-2S] ferredoxin + 8 H+ <=> Dihydrolipoylprotein + [Fe-S] cluster scaffold protein + 2 Hydrogen sulfide + 4 Fe2+ + 2 L-Methionine + 2 5'-Deoxyadenosine + 2 Oxidized [2Fe-2S] ferredoxin (R12424, EC 2.8.1.8). Catalysed by lipoyl synthase: lipA.

Adenine ribonucleotide biosynthesis, IMP => ADP,ATP (module M00049, complete in this genome):
(1) IMP <=> N6-(1,2-Dicarboxyethyl)-AMP. GTP + IMP + L-Aspartate <=> GDP + Orthophosphate + N6-(1,2-Dicarboxyethyl)-AMP (R01135, EC 6.3.4.4). Catalysed by adenylosuccinate synthase: GEO60473_27330.
(2) N6-(1,2-Dicarboxyethyl)-AMP <=> AMP. N6-(1,2-Dicarboxyethyl)-AMP <=> Fumarate + AMP (R01083, EC 4.3.2.2). Catalysed by adenylosuccinate lyase: purB (GEO60473_10660).
(3) AMP => ADP. Reaction R00127 or R00333.
(4) ADP <=> ATP. ATP + NDP <=> ADP + Nucleoside triphosphate (R00331, EC 2.7.4.6). Catalysed by nucleoside-diphosphate kinase: ndk (GEO60473_17790).

Pentose phosphate pathway, non-oxidative phase, fructose-6P => ribose-5P (module M00007, complete in this genome):
(1) D-Fructose 6-phosphate + D-Glyceraldehyde 3-phosphate <=> D-Erythrose 4-phosphate + D-Xylulose 5-phosphate. Reaction R01067.
(2) D-Erythrose 4-phosphate + D-Fructose 6-phosphate <=> Sedoheptulose 7-phosphate + D-Glyceraldehyde 3-phosphate. Sedoheptulose 7-phosphate + D-Glyceraldehyde 3-phosphate <=> D-Erythrose 4-phosphate + D-Fructose 6-phosphate (R08575, EC 2.2.1.2). Catalysed by transaldolase: fsa (GEO60473_23990).
(3) Sedoheptulose 7-phosphate + D-Glyceraldehyde 3-phosphate <=> D-Ribose 5-phosphate + D-Xylulose 5-phosphate. Reaction R01641.
(4) D-Xylulose 5-phosphate <=> D-Ribulose 5-phosphate. D-Ribulose 5-phosphate <=> D-Xylulose 5-phosphate (R01529, EC 5.1.3.1). Catalysed by ribulose-phosphate 3-epimerase: rpe (GEO60473_28110).
(5) D-Ribulose 5-phosphate <=> D-Ribose 5-phosphate. D-Ribose 5-phosphate <=> D-Ribulose 5-phosphate (R01056, EC 5.3.1.6). Catalysed by ribose 5-phosphate isomerase B: rpiB (GEO60473_10400).

Arginine biosynthesis, ornithine => arginine (module M00844, complete in this genome):
(1) Carbamoyl phosphate + L-Ornithine <=> L-Citrulline. Carbamoyl phosphate + L-Ornithine <=> Orthophosphate + L-Citrulline (R01398, EC 2.1.3.3). Catalysed by ornithine carbamoyltransferase: argF (GEO60473_30340).
(2) L-Citrulline + L-Aspartate <=> N-(L-Arginino)succinate. ATP + L-Citrulline + L-Aspartate <=> AMP + Diphosphate + N-(L-Arginino)succinate (R01954, EC 6.3.4.5). Catalysed by argininosuccinate synthase: GEO60473_30350.
(3) N-(L-Arginino)succinate <=> L-Arginine + Fumarate. N-(L-Arginino)succinate <=> Fumarate + L-Arginine (R01086, EC 4.3.2.1). Catalysed by argininosuccinate lyase: argH (GEO60473_30380).

dTDP-L-Rha biosynthesis, Glc-1P => dTDP-L-Rha (module M00793, complete in this genome):
(1) D-Glucose 1-phosphate <=> dTDP-glucose. dTTP + D-Glucose 1-phosphate <=> Diphosphate + dTDP-glucose (R02328, EC 2.7.7.24). Catalysed by glucose-1-phosphate thymidylyltransferase: rfbA (GEO60473_15280).
(2) dTDP-glucose <=> dTDP-4-oxo-6-deoxy-D-glucose. dTDP-glucose <=> dTDP-4-oxo-6-deoxy-D-glucose + H2O (R06513, EC 4.2.1.46). Catalysed by dTDP-glucose 4,6-dehydratase: rfbB (GEO60473_06000).
(3) dTDP-4-oxo-6-deoxy-D-glucose <=> dTDP-4-dehydro-beta-L-rhamnose. Reaction R06514.
(4) dTDP-4-dehydro-beta-L-rhamnose <=> dTDP-L-rhamnose. dTDP-L-rhamnose + NADP+ <=> dTDP-4-dehydro-beta-L-rhamnose + NADPH + H+ (R02777, EC 1.1.1.133). Catalysed by dTDP-4-dehydrorhamnose reductase: rfbD (GEO60473_06010).

Cysteine biosynthesis, serine => cysteine (module M00021, complete in this genome):
(1) L-Serine <=> O-Acetyl-L-serine. L-Serine + Acetyl-CoA <=> O-Acetyl-L-serine + CoA (R00586, EC 2.3.1.30). Catalysed by serine O-acetyltransferase: cysE (GEO60473_03980).
(2) O-Acetyl-L-serine + Hydrogen sulfide <=> L-Cysteine. O-Acetyl-L-serine + Hydrogen sulfide <=> L-Cysteine + Acetate (R00897, EC 2.5.1.47). Catalysed by cysteine synthase: cysK (GEO60473_34280).

CMP-KDO biosynthesis, ribulose-5P => CMP-KDO (module M00063, complete in this genome):
(1) D-Ribulose 5-phosphate <=> D-Arabinose 5-phosphate. Reaction R01530.
(2) D-Arabinose 5-phosphate <=> 3-Deoxy-D-manno-octulosonate 8-phosphate. 3-Deoxy-D-manno-octulosonate 8-phosphate + Orthophosphate <=> Phosphoenolpyruvate + D-Arabinose 5-phosphate + H2O (R03254, EC 2.5.1.55). Catalysed by 2-dehydro-3-deoxyphosphooctonate aldolase (KDO 8-P synthase): kdsA (GEO60473_13450).
(3) 3-Deoxy-D-manno-octulosonate 8-phosphate <=> 3-Deoxy-D-manno-octulosonate. Reaction R03350.
(4) 3-Deoxy-D-manno-octulosonate <=> CMP-3-deoxy-D-manno-octulosonate. CTP + 3-Deoxy-D-manno-octulosonate <=> Diphosphate + CMP-3-deoxy-D-manno-octulosonate (R03351, EC 2.7.7.38). Catalysed by 3-deoxy-manno-octulosonate cytidylyltransferase (CMP-KDO synthetase): kdsB (GEO60473_13470).

Proline biosynthesis, glutamate => proline (module M00015, complete in this genome):
(1) L-Glutamate <=> L-Glutamyl 5-phosphate. ATP + L-Glutamate <=> ADP + L-Glutamyl 5-phosphate (R00239, EC 2.7.2.11). Catalysed by glutamate 5-kinase: proB (GEO60473_26290).
(2) L-Glutamyl 5-phosphate <=> L-Glutamate 5-semialdehyde. Reaction R03313.
(3) L-Glutamate 5-semialdehyde <=> (S)-1-Pyrroline-5-carboxylate. L-Glutamate 5-semialdehyde <=> (S)-1-Pyrroline-5-carboxylate + H2O (R03314). Non-enzymatic.
(4) (S)-1-Pyrroline-5-carboxylate <=> L-Proline. L-Proline + NADP+ <=> (S)-1-Pyrroline-5-carboxylate + NADPH + H+ (R01251, EC 1.5.1.2). Catalysed by pyrroline-5-carboxylate reductase: proC (GEO60473_04380).

Proline degradation, proline => glutamate (module M00970, complete in this genome):
(1) L-Proline <=> (S)-1-Pyrroline-5-carboxylate. L-Proline + Quinone <=> (S)-1-Pyrroline-5-carboxylate + Hydroquinone (R01253, EC 1.5.5.2). Catalysed by RHH-type transcriptional regulator, proline utilization regulon repressor / proline dehydrogenase / delta 1-pyrroline-5-carboxylate dehydrogenase: pruA (GEO60473_28340).
(2) (S)-1-Pyrroline-5-carboxylate <=> L-Glutamate 5-semialdehyde. L-Glutamate 5-semialdehyde <=> (S)-1-Pyrroline-5-carboxylate + H2O (R03314). Non-enzymatic.
(3) L-Glutamate 5-semialdehyde <=> L-Glutamate. L-Glutamate 5-semialdehyde + NADP+ + H2O <=> L-Glutamate + NADPH + H+ (R13148, EC 1.2.1.88). Catalysed by RHH-type transcriptional regulator, proline utilization regulon repressor / proline dehydrogenase / delta 1-pyrroline-5-carboxylate dehydrogenase: pruA.

Reductive citrate cycle (Arnon-Buchanan cycle) (module M00173, partly present):
(1) Acetyl-CoA <=> Pyruvate. Reaction R01196 (GEO60473_08850, nifJ), as in the alternative to steps 1-3 of module M00307. Alternatively: Reaction R10866 (nifJ), as in the alternative to steps 1-3 of module M00307.
(2) Pyruvate <=> Phosphoenolpyruvate. ATP + Pyruvate + H2O <=> AMP + Phosphoenolpyruvate + Orthophosphate (R00199, EC 2.7.9.2). Catalysed by pyruvate, water dikinase: ppsA (GEO60473_20840). Alternatively: ATP + Pyruvate + Orthophosphate <=> AMP + Phosphoenolpyruvate + Diphosphate (R00206, EC 2.7.9.1). Catalysed by pyruvate, orthophosphate dikinase: ppdK (GEO60473_00370).
(3) Phosphoenolpyruvate <=> Oxaloacetate. Reaction R00345.
Alternative to steps 2-3: Pyruvate <=> Oxaloacetate. ATP + Pyruvate + HCO3- <=> ADP + Orthophosphate + Oxaloacetate (R00344, EC 6.4.1.1). Catalysed by pyruvate carboxylase: GEO60473_05430.
(4) Oxaloacetate <=> (S)-Malate. Reaction R00342 (mdh), as in step 7 of module M00011.
(5) (S)-Malate <=> Fumarate. Reaction R01082.
(6) Fumarate <=> Succinate. Reaction R02164 or R00402.
(7) Succinate <=> Succinyl-CoA. Reaction R00405 (sucD, sucC), as in step 4 of module M00011.
(8) Succinyl-CoA <=> 2-Oxoglutarate. Reaction R01197 (GEO60473_08850), as in the alternative to steps 1-2 of module M00011.
(9) 2-Oxoglutarate <=> Isocitrate. Reaction R00267 (GEO60473_08810), as in step 3 of module M00010.
(10) Isocitrate <=> cis-Aconitate. Reaction R01900 (acnB, acnA), as in step 2 of module M00010.
(11) cis-Aconitate <=> Citrate. Reaction R01325 (acnB, acnA), as in step 2 of module M00010.
(12) Citrate <=> (3S)-Citryl-CoA. Reaction R01322.
(13) (3S)-Citryl-CoA <=> Oxaloacetate + Acetyl-CoA. Reaction R00354.

Histidine biosynthesis, PRPP => histidine (module M00026, partly present):
(1) 5-Phospho-alpha-D-ribose 1-diphosphate <=> 1-(5-Phospho-D-ribosyl)-ATP. 1-(5-Phospho-D-ribosyl)-ATP + Diphosphate <=> ATP + 5-Phospho-alpha-D-ribose 1-diphosphate (R01071, EC 2.4.2.17). Catalysed by ATP phosphoribosyltransferase: hisG_1 (GEO60473_09630), hisG_2 (GEO60473_25160).
(2) 1-(5-Phospho-D-ribosyl)-ATP <=> Phosphoribosyl-AMP. 1-(5-Phospho-D-ribosyl)-ATP + H2O <=> Phosphoribosyl-AMP + Diphosphate (R04035, EC 3.6.1.31). Catalysed by phosphoribosyl-ATP pyrophosphohydrolase: GEO60473_25090.
(3) Phosphoribosyl-AMP <=> 5-(5-Phospho-D-ribosylaminoformimino)-1-(5-phosphoribosyl)-imidazole-4-carboxamide. Phosphoribosyl-AMP + H2O <=> 5-(5-Phospho-D-ribosylaminoformimino)-1-(5-phosphoribosyl)-imidazole-4-carboxamide (R04037, EC 3.5.4.19). Catalysed by phosphoribosyl-AMP cyclohydrolase: hisI (GEO60473_09640).
(4) 5-(5-Phospho-D-ribosylaminoformimino)-1-(5-phosphoribosyl)-imidazole-4-carboxamide <=> N-(5'-Phospho-D-1'-ribulosylformimino)-5-amino-1-(5''-phospho-D-ribosyl)-4-imidazolecarboxamide (R04640, EC 5.3.1.16). Catalysed by phosphoribosylformimino-5-aminoimidazole carboxamide ribotide isomerase: hisA (GEO60473_25110).
(5) N-(5'-Phospho-D-1'-ribulosylformimino)-5-amino-1-(5''-phospho-D-ribosyl)-4-imidazolecarboxamide <=> D-erythro-1-(Imidazol-4-yl)glycerol 3-phosphate. N-(5'-Phospho-D-1'-ribulosylformimino)-5-amino-1-(5''-phospho-D-ribosyl)-4-imidazolecarboxamide + L-Glutamine <=> D-erythro-1-(Imidazol-4-yl)glycerol 3-phosphate + 1-(5'-Phosphoribosyl)-5-amino-4-imidazolecarboxamide + L-Glutamate (R04558, EC 4.3.2.10). Catalysed by imidazole glycerol-phosphate synthase subunit HisF: hisF (GEO60473_25100); imidazole glycerol-phosphate synthase subunit HisH: hisH (GEO60473_25120).
(6) D-erythro-1-(Imidazol-4-yl)glycerol 3-phosphate <=> 3-(Imidazol-4-yl)-2-oxopropyl phosphate. D-erythro-1-(Imidazol-4-yl)glycerol 3-phosphate <=> 3-(Imidazol-4-yl)-2-oxopropyl phosphate + H2O (R03457, EC 4.2.1.19). Catalysed by imidazoleglycerol-phosphate dehydratase: hisB (GEO60473_25130).
(7) 3-(Imidazol-4-yl)-2-oxopropyl phosphate <=> L-Histidinol phosphate. L-Histidinol phosphate + 2-Oxoglutarate <=> 3-(Imidazol-4-yl)-2-oxopropyl phosphate + L-Glutamate (R03243, EC 2.6.1.9). Catalysed by histidinol-phosphate aminotransferase: hisC (GEO60473_25140).
(8) L-Histidinol phosphate <=> L-Histidinol. Reaction R03013.
(9) L-Histidinol <=> L-Histidinal. L-Histidinol + NAD+ <=> L-Histidinal + NADH + H+ (R03012, EC 1.1.1.23). Catalysed by histidinol dehydrogenase: hisD (GEO60473_25150).
(10) L-Histidinal <=> L-Histidine. L-Histidinal + H2O + NAD+ <=> L-Histidine + NADH + H+ (R01163, EC 1.1.1.23). Catalysed by histidinol dehydrogenase: hisD.

Heme biosynthesis, plants and bacteria, glutamate => heme (module M00121, partly present):
(1) L-Glutamate <=> L-Glutamyl-tRNA(Glu). tRNA(Glu) + L-Glutamate + ATP <=> L-Glutamyl-tRNA(Glu) + Diphosphate + AMP (R05578, EC 6.1.1.17). Catalysed by glutamyl-tRNA synthetase: gltX (GEO60473_16740).
(2) L-Glutamyl-tRNA(Glu) <=> (S)-4-Amino-5-oxopentanoate. L-Glutamyl-tRNA(Glu) + NADPH + H+ <=> (S)-4-Amino-5-oxopentanoate + tRNA(Glu) + NADP+ (R04109, EC 1.2.1.70). Catalysed by glutamyl-tRNA reductase: hemA (GEO60473_26900).
(3) (S)-4-Amino-5-oxopentanoate <=> 5-Aminolevulinate. 5-Aminolevulinate <=> (S)-4-Amino-5-oxopentanoate (R02272, EC 5.4.3.8). Catalysed by glutamate-1-semialdehyde 2,1-aminomutase: hemL (GEO60473_32040).
(4) 5-Aminolevulinate <=> Porphobilinogen. 2 5-Aminolevulinate <=> Porphobilinogen + 2 H2O (R00036, EC 4.2.1.24). Catalysed by porphobilinogen synthase: hemB (GEO60473_30170).
(5) Porphobilinogen <=> Hydroxymethylbilane. 4 Porphobilinogen + H2O <=> Hydroxymethylbilane + 4 Ammonia (R00084, EC 2.5.1.61). Catalysed by hydroxymethylbilane synthase: hemC (GEO60473_26910).
(6) Hydroxymethylbilane <=> Uroporphyrinogen III. Hydroxymethylbilane <=> Uroporphyrinogen III + H2O (R03165, EC 4.2.1.75). Catalysed by uroporphyrinogen III methyltransferase / synthase: cobA (GEO60473_26920).
(7) Uroporphyrinogen III <=> Coproporphyrinogen III. Uroporphyrinogen III <=> Coproporphyrinogen III + 4 CO2 (R03197, EC 4.1.1.37). Catalysed by uroporphyrinogen decarboxylase: hemE (GEO60473_28920).
(8) Coproporphyrinogen III <=> Protoporphyrinogen IX. Reaction R03220 or R06895.
(9) Protoporphyrinogen IX <=> Protoporphyrin. Protoporphyrinogen IX + 3 Oxygen <=> Protoporphyrin + 3 Hydrogen peroxide (R03222, EC 1.3.3.4). Catalysed by protoporphyrinogen/coproporphyrinogen III oxidase: hemG (GEO60473_29200).
(10) Protoporphyrin <=> Heme. Protoporphyrin + Fe2+ <=> Heme + 2 H+ (R00310, EC 4.98.1.1). Catalysed by protoporphyrin/coproporphyrin ferrochelatase: hemH (GEO60473_27490).

De novo purine biosynthesis, PRPP + glutamine => IMP (module M00048, partly present):
(1) 5-Phospho-alpha-D-ribose 1-diphosphate + L-Glutamine <=> 5-Phosphoribosylamine. 5-Phosphoribosylamine + Diphosphate + L-Glutamate <=> L-Glutamine + 5-Phospho-alpha-D-ribose 1-diphosphate + H2O (R01072, EC 2.4.2.14). Catalysed by amidophosphoribosyltransferase: purF (GEO60473_10700).
(2) 5-Phosphoribosylamine <=> 5'-Phosphoribosylglycinamide. ATP + 5-Phosphoribosylamine + Glycine <=> ADP + Orthophosphate + 5'-Phosphoribosylglycinamide (R04144, EC 6.3.4.13). Catalysed by phosphoribosylamine---glycine ligase: purD (GEO60473_00660).
(3) 5'-Phosphoribosylglycinamide <=> 5'-Phosphoribosyl-N-formylglycinamide. 10-Formyltetrahydrofolate + 5'-Phosphoribosylglycinamide <=> Tetrahydrofolate + 5'-Phosphoribosyl-N-formylglycinamide (R04325, EC 2.1.2.2). Catalysed by phosphoribosylglycinamide formyltransferase 1: purN (GEO60473_12080).
(4) 5'-Phosphoribosyl-N-formylglycinamide <=> 2-(Formamido)-N1-(5'-phosphoribosyl)acetamidine. Reaction R04463.
(5) 2-(Formamido)-N1-(5'-phosphoribosyl)acetamidine <=> Aminoimidazole ribotide. ATP + 2-(Formamido)-N1-(5'-phosphoribosyl)acetamidine <=> ADP + Orthophosphate + Aminoimidazole ribotide (R04208, EC 6.3.3.1). Catalysed by phosphoribosylformylglycinamidine cyclo-ligase: purM (GEO60473_12070).
(6) Aminoimidazole ribotide <=> 5-Carboxyamino-1-(5-phospho-D-ribosyl)imidazole. Reaction R07404.
(7) 5-Carboxyamino-1-(5-phospho-D-ribosyl)imidazole <=> 1-(5-Phospho-D-ribosyl)-5-amino-4-imidazolecarboxylate (R07405, EC 5.4.99.18). Catalysed by 5-(carboxyamino)imidazole ribonucleotide mutase: purE_1 (GEO60473_00670), purE_2 (GEO60473_06540).
(8) 1-(5-Phospho-D-ribosyl)-5-amino-4-imidazolecarboxylate <=> 1-(5'-Phosphoribosyl)-5-amino-4-(N-succinocarboxamide)-imidazole. Reaction R04591.
(9) 1-(5'-Phosphoribosyl)-5-amino-4-(N-succinocarboxamide)-imidazole <=> 1-(5'-Phosphoribosyl)-5-amino-4-imidazolecarboxamide. 1-(5'-Phosphoribosyl)-5-amino-4-(N-succinocarboxamide)-imidazole <=> Fumarate + 1-(5'-Phosphoribosyl)-5-amino-4-imidazolecarboxamide (R04559, EC 4.3.2.2). Catalysed by adenylosuccinate lyase: purB.
(10) 1-(5'-Phosphoribosyl)-5-amino-4-imidazolecarboxamide <=> 1-(5'-Phosphoribosyl)-5-formamido-4-imidazolecarboxamide. 10-Formyltetrahydrofolate + 1-(5'-Phosphoribosyl)-5-amino-4-imidazolecarboxamide <=> Tetrahydrofolate + 1-(5'-Phosphoribosyl)-5-formamido-4-imidazolecarboxamide (R04560, EC 2.1.2.3). Catalysed by phosphoribosylaminoimidazolecarboxamide formyltransferase / IMP cyclohydrolase: purH (GEO60473_00650).
(11) 1-(5'-Phosphoribosyl)-5-formamido-4-imidazolecarboxamide <=> IMP. IMP + H2O <=> 1-(5'-Phosphoribosyl)-5-formamido-4-imidazolecarboxamide (R01127, EC 3.5.4.10). Catalysed by phosphoribosylaminoimidazolecarboxamide formyltransferase / IMP cyclohydrolase: purH.

Heme biosynthesis, bacteria, glutamyl-tRNA => coproporphyrin III => heme (module M00926, partly present):
(1) L-Glutamyl-tRNA(Glu) <=> (S)-4-Amino-5-oxopentanoate. Reaction R04109 (hemA), as in step 2 of module M00121.
(2) (S)-4-Amino-5-oxopentanoate <=> 5-Aminolevulinate. Reaction R02272 (hemL), as in step 3 of module M00121.
(3) 5-Aminolevulinate <=> Porphobilinogen. Reaction R00036 (hemB), as in step 4 of module M00121.
(4) Porphobilinogen <=> Hydroxymethylbilane. Reaction R00084 (hemC), as in step 5 of module M00121.
(5) Hydroxymethylbilane <=> Uroporphyrinogen III. Reaction R03165 (cobA), as in step 6 of module M00121.
(6) Uroporphyrinogen III <=> Coproporphyrinogen III. Reaction R03197 (hemE), as in step 7 of module M00121.
(7) Coproporphyrinogen III <=> Coproporphyrin III. Coproporphyrinogen III + 3 Oxygen <=> Coproporphyrin III + 3 Hydrogen peroxide (R04178, EC 1.3.3.15). Catalysed by protoporphyrinogen/coproporphyrinogen III oxidase: hemG.
(8) Coproporphyrin III <=> Fe-coproporphyrin III. Fe-coproporphyrin III + 2 H+ <=> Coproporphyrin III + Fe2+ (R11329, EC 4.99.1.9). Catalysed by protoporphyrin/coproporphyrin ferrochelatase: hemH.
(9) Fe-coproporphyrin III <=> Heme. Reaction R11522.

KDO2-lipid A biosynthesis, Raetz pathway, LpxL-LpxM type (module M00060, partly present):
(1) UDP-N-acetyl-alpha-D-glucosamine <=> UDP-3-O-(3-hydroxytetradecanoyl)-N-acetylglucosamine. (3R)-3-Hydroxytetradecanoyl-[acyl-carrier protein] + UDP-N-acetyl-alpha-D-glucosamine <=> Acyl-carrier protein + UDP-3-O-(3-hydroxytetradecanoyl)-N-acetylglucosamine (R04567, EC 2.3.1.129). Catalysed by UDP-N-acetylglucosamine acyltransferase: lpxA_1 (GEO60473_06930), lpxA_2 (GEO60473_18830).
(2) UDP-3-O-(3-hydroxytetradecanoyl)-N-acetylglucosamine <=> UDP-3-O-(3-hydroxytetradecanoyl)-D-glucosamine. UDP-3-O-(3-hydroxytetradecanoyl)-N-acetylglucosamine + H2O <=> UDP-3-O-(3-hydroxytetradecanoyl)-D-glucosamine + Acetate (R04587, EC 3.5.1.108). Catalysed by UDP-3-O-[3-hydroxymyristoyl] N-acetylglucosamine deacetylase: lpxC (GEO60473_21590).
(3) UDP-3-O-(3-hydroxytetradecanoyl)-D-glucosamine <=> UDP-2,3-bis(3-hydroxytetradecanoyl)glucosamine. UDP-3-O-(3-hydroxytetradecanoyl)-D-glucosamine + (3R)-3-Hydroxytetradecanoyl-[acyl-carrier protein] <=> UDP-2,3-bis(3-hydroxytetradecanoyl)glucosamine + Acyl-carrier protein (R04550, EC 2.3.1.191). Catalysed by UDP-3-O-[3-hydroxymyristoyl] glucosamine N-acyltransferase: lpxD (GEO60473_06910).
(4) UDP-2,3-bis(3-hydroxytetradecanoyl)glucosamine <=> Lipid X. Reaction R04549.
(5) UDP-2,3-bis(3-hydroxytetradecanoyl)glucosamine + Lipid X <=> Lipid A disaccharide. UDP-2,3-bis(3-hydroxytetradecanoyl)glucosamine + Lipid X <=> UDP + Lipid A disaccharide (R04606, EC 2.4.1.182). Catalysed by lipid-A-disaccharide synthase: lpxB (GEO60473_06960).
(6) Lipid A disaccharide <=> 2,3,2'3'-Tetrakis(3-hydroxytetradecanoyl)-D-glucosaminyl-1,6-beta-D-glucosamine 1,4'-bisphosphate. ATP + Lipid A disaccharide <=> ADP + 2,3,2'3'-Tetrakis(3-hydroxytetradecanoyl)-D-glucosaminyl-1,6-beta-D-glucosamine 1,4'-bisphosphate (R04657, EC 2.7.1.130). Catalysed by tetraacyldisaccharide 4'-kinase: lpxK (GEO60473_06990).
(7) 2,3,2'3'-Tetrakis(3-hydroxytetradecanoyl)-D-glucosaminyl-1,6-beta-D-glucosamine 1,4'-bisphosphate <=> 3-Deoxy-D-manno-octulosonyl-lipid IV(A). 2,3,2'3'-Tetrakis(3-hydroxytetradecanoyl)-D-glucosaminyl-1,6-beta-D-glucosamine 1,4'-bisphosphate + CMP-3-deoxy-D-manno-octulosonate <=> 3-Deoxy-D-manno-octulosonyl-lipid IV(A) + CMP (R04658, EC 2.4.99.12). Catalysed by 3-deoxy-D-manno-octulosonic-acid transferase: GEO60473_06980.
(8) 3-Deoxy-D-manno-octulosonyl-lipid IV(A) <=> KDO2-lipid IVA. 3-Deoxy-D-manno-octulosonyl-lipid IV(A) + CMP-3-deoxy-D-manno-octulosonate <=> KDO2-lipid IVA + CMP (R05074, EC 2.4.99.13). Catalysed by 3-deoxy-D-manno-octulosonic-acid transferase: GEO60473_06980.
(9) KDO2-lipid IVA <=> Lauroyl-KDO2-lipid IV(A). Reaction R05146.
(10) Lauroyl-KDO2-lipid IV(A) <=> KDO2-lipid A. Reaction R05075.

C5 isoprenoid biosynthesis, non-mevalonate pathway (module M00096, partly present):
(1) D-Glyceraldehyde 3-phosphate + Pyruvate <=> 1-Deoxy-D-xylulose 5-phosphate. Pyruvate + D-Glyceraldehyde 3-phosphate <=> 1-Deoxy-D-xylulose 5-phosphate + CO2 (R05636, EC 2.2.1.7). Catalysed by 1-deoxy-D-xylulose-5-phosphate synthase: dxs_1 (GEO60473_01390), dxs_2 (GEO60473_12130).
(2) 1-Deoxy-D-xylulose 5-phosphate <=> 2-C-Methyl-D-erythritol 4-phosphate. Reaction R05688.
(3) 2-C-Methyl-D-erythritol 4-phosphate <=> 4-(Cytidine 5'-diphospho)-2-C-methyl-D-erythritol. 2-C-Methyl-D-erythritol 4-phosphate + CTP <=> 4-(Cytidine 5'-diphospho)-2-C-methyl-D-erythritol + Diphosphate (R05633, EC 2.7.7.60). Catalysed by 2-C-methyl-D-erythritol 4-phosphate cytidylyltransferase: ispD (GEO60473_28050).
(4) 4-(Cytidine 5'-diphospho)-2-C-methyl-D-erythritol <=> 2-Phospho-4-(cytidine 5'-diphospho)-2-C-methyl-D-erythritol. 4-(Cytidine 5'-diphospho)-2-C-methyl-D-erythritol + ATP <=> 2-Phospho-4-(cytidine 5'-diphospho)-2-C-methyl-D-erythritol + ADP (R05634, EC 2.7.1.148). Catalysed by 4-diphosphocytidyl-2-C-methyl-D-erythritol kinase: ispE (GEO60473_01140).
(5) 2-Phospho-4-(cytidine 5'-diphospho)-2-C-methyl-D-erythritol <=> 2-C-Methyl-D-erythritol 2,4-cyclodiphosphate. 2-Phospho-4-(cytidine 5'-diphospho)-2-C-methyl-D-erythritol <=> 2-C-Methyl-D-erythritol 2,4-cyclodiphosphate + CMP (R05637, EC 4.6.1.12). Catalysed by 2-C-methyl-D-erythritol 2,4-cyclodiphosphate synthase: ispF (GEO60473_28040).
(6) 2-C-Methyl-D-erythritol 2,4-cyclodiphosphate <=> 1-Hydroxy-2-methyl-2-butenyl 4-diphosphate. 2-C-Methyl-D-erythritol 2,4-cyclodiphosphate + 2 Reduced ferredoxin <=> 1-Hydroxy-2-methyl-2-butenyl 4-diphosphate + H2O + 2 Oxidized ferredoxin (R08689, EC 1.17.7.1). Catalysed by (E)-4-hydroxy-3-methylbut-2-enyl-diphosphate synthase: ispG (GEO60473_08750). Alternatively: 1-Hydroxy-2-methyl-2-butenyl 4-diphosphate + H2O + Oxidized flavodoxin <=> 2-C-Methyl-D-erythritol 2,4-cyclodiphosphate + Reduced flavodoxin (R10859, EC 1.17.7.3). Catalysed by (E)-4-hydroxy-3-methylbut-2-enyl-diphosphate synthase: ispG.
(7) 1-Hydroxy-2-methyl-2-butenyl 4-diphosphate <=> Isopentenyl diphosphate. 1-Hydroxy-2-methyl-2-butenyl 4-diphosphate + 2 Reduced ferredoxin + 2 H+ <=> Isopentenyl diphosphate + 2 Oxidized ferredoxin + H2O (R05884, EC 1.17.7.4). Catalysed by 4-hydroxy-3-methylbut-2-en-1-yl diphosphate reductase: ispH (GEO60473_03350).
(8) Isopentenyl diphosphate <=> Dimethylallyl diphosphate. Reaction R01123.

PreQ1 biosynthesis, GTP => 7-Aminomethyl-7-deazaguanine (module M00988, partly present):
(1) GTP <=> Formamidopyrimidine nucleoside triphosphate. GTP + H2O <=> Formamidopyrimidine nucleoside triphosphate (R00428, EC 3.5.4.16). Catalysed by GTP cyclohydrolase IB: folE2 (GEO60473_33770).
(2) Formamidopyrimidine nucleoside triphosphate <=> 2,5-Diaminopyrimidine nucleoside triphosphate. Formamidopyrimidine nucleoside triphosphate + H2O <=> 2,5-Diaminopyrimidine nucleoside triphosphate + Formate (R05046, EC 3.5.4.16). Catalysed by GTP cyclohydrolase IB: folE2.
(3) 2,5-Diaminopyrimidine nucleoside triphosphate <=> 2,5-Diamino-6-(5'-triphosphoryl-3',4'-trihydroxy-2'-oxopentyl)-amino-4-oxopyrimidine (R05048, EC 3.5.4.16). Catalysed by GTP cyclohydrolase IB: folE2.
(4) 2,5-Diamino-6-(5'-triphosphoryl-3',4'-trihydroxy-2'-oxopentyl)-amino-4-oxopyrimidine <=> 7,8-Dihydroneopterin 3'-triphosphate. 7,8-Dihydroneopterin 3'-triphosphate + H2O <=> 2,5-Diamino-6-(5'-triphosphoryl-3',4'-trihydroxy-2'-oxopentyl)-amino-4-oxopyrimidine (R04639, EC 3.5.4.16). Catalysed by GTP cyclohydrolase IB: folE2.
(5) 7,8-Dihydroneopterin 3'-triphosphate <=> 6-Carboxy-5,6,7,8-tetrahydropterin. 7,8-Dihydroneopterin 3'-triphosphate + H2O <=> 6-Carboxy-5,6,7,8-tetrahydropterin + Acetaldehyde + Triphosphate (R09959, EC 4.1.2.50). Catalysed by 6-pyruvoyltetrahydropterin/6-carboxytetrahydropterin synthase: queD (GEO60473_11610).
(6) 6-Carboxy-5,6,7,8-tetrahydropterin <=> 7-Carboxy-7-carbaguanine. Reaction R10002.
(7) 7-Carboxy-7-carbaguanine <=> 7-Cyano-7-carbaguanine. 2 ATP + Ammonia + 7-Carboxy-7-carbaguanine <=> 2 AMP + 2 Diphosphate + 7-Cyano-7-carbaguanine (R09978, EC 6.3.4.20). Catalysed by 7-cyano-7-deazaguanine synthase: queC (GEO60473_33760).
(8) 7-Cyano-7-carbaguanine <=> 7-Aminomethyl-7-carbaguanine. Reaction R07605.

Pyrimidine deoxyribonucleotide biosynthesis, UDP => dTTP (module M00938, partly present):
(1) UDP <=> dUDP. Reaction R02018.
(2) dUDP <=> dUTP. ATP + dUDP <=> ADP + dUTP (R02331, EC 2.7.4.6). Catalysed by nucleoside-diphosphate kinase: ndk.
(3) dUTP <=> dUMP. dUTP + H2O <=> dUMP + Diphosphate (R02100, EC 3.6.1.23). Catalysed by dUTP diphosphatase: dut (GEO60473_10280).
(4) dUMP <=> dTMP. 5,10-Methylenetetrahydrofolate + dUMP + NADPH + H+ <=> Tetrahydrofolate + dTMP + NADP+ (R06613, EC 2.1.1.148). Catalysed by thymidylate synthase (FAD): thyX (GEO60473_25210).
(5) dTMP <=> dTDP. ATP + dTMP <=> ADP + dTDP (R02094, EC 2.7.4.9). Catalysed by dTMP kinase: tmk (GEO60473_07220).
(6) dTDP <=> dTTP. ATP + dTDP <=> ADP + dTTP (R02093, EC 2.7.4.6). Catalysed by nucleoside-diphosphate kinase: ndk.

Ornithine-ammonia cycle (module M00978, partly present):
(1) Ammonia <=> L-Glutamine. ATP + L-Glutamate + Ammonia <=> ADP + Orthophosphate + L-Glutamine (R00253, EC 6.3.1.2). Catalysed by glutamine synthetase: glnA (GEO60473_12840).
(2) L-Glutamine <=> Carbamoyl phosphate. 2 ATP + L-Glutamine + HCO3- + H2O <=> 2 ADP + Orthophosphate + L-Glutamate + Carbamoyl phosphate (R00575, EC 6.3.5.5). Catalysed by carbamoyl-phosphate synthase large subunit: carB (GEO60473_16200); carbamoyl-phosphate synthase small subunit: carA (GEO60473_16230).
(3) Carbamoyl phosphate <=> L-Citrulline. Reaction R01398 (argF), as in step 1 of module M00844.
(4) L-Citrulline <=> N-(L-Arginino)succinate. Reaction R01954 (GEO60473_30350), as in step 2 of module M00844.
(5) N-(L-Arginino)succinate <=> L-Arginine. Reaction R01086 (argH), as in step 3 of module M00844.
(6) L-Arginine <=> CO2 + Ammonia. Reaction R13308.

Guanine ribonucleotide biosynthesis, IMP => GDP,GTP (module M00050, partly present):
(1) IMP <=> Xanthosine 5'-phosphate. IMP + NAD+ + H2O <=> Xanthosine 5'-phosphate + NADH + H+ (R01130, EC 1.1.1.205). Catalysed by IMP dehydrogenase: guaB (GEO60473_07560).
(2) Xanthosine 5'-phosphate <=> GMP. ATP + Xanthosine 5'-phosphate + Ammonia <=> AMP + Diphosphate + GMP (R01230, EC 6.3.5.2). Catalysed by GMP synthase (glutamine-hydrolysing): guaA (GEO60473_07570). Alternatively: ATP + Xanthosine 5'-phosphate + L-Glutamine + H2O <=> AMP + Diphosphate + GMP + L-Glutamate (R01231, EC 6.3.5.2). Catalysed by GMP synthase (glutamine-hydrolysing): guaA.
(3) GMP <=> GDP. Reaction R00332.
(4) GDP <=> GTP. ATP + GDP <=> ADP + GTP (R00330, EC 2.7.4.6). Catalysed by nucleoside-diphosphate kinase: ndk.

Deoxyribonucleotide biosynthesis, ADP/GDP/CDP/UDP => dATP/dGTP/dCTP/dUTP (module M00053, partly present):
(1) ADP <=> dADP. Reaction R02017.
(2) dADP <=> dATP. ATP + dADP <=> ADP + dATP (R01137, EC 2.7.4.6). Catalysed by nucleoside-diphosphate kinase: ndk.
(3) New starting compound: GDP <=> dGDP. Reaction R02019.
(4) dGDP <=> dGTP. ATP + dGDP <=> ADP + dGTP (R01857, EC 2.7.4.6). Catalysed by nucleoside-diphosphate kinase: ndk.
(5) New starting compound: CDP <=> dCDP. Reaction R02024.
(6) dCDP <=> dCTP. ATP + dCDP <=> ADP + dCTP (R02326, EC 2.7.4.6). Catalysed by nucleoside-diphosphate kinase: ndk.
(7) New starting compound: UDP <=> dUDP. Reaction R02018.
(8) dUDP <=> dUTP. Reaction R02331 (ndk), as in step 2 of module M00938.

ADP-LDmanHep biosynthesis, sedoheptulose-7P => ADP-LDmanHep (module M00064, partly present):
(1) Sedoheptulose 7-phosphate <=> D-glycero-beta-D-manno-Heptose 7-phosphate (R05645, EC 5.3.1.28). Catalysed by D-sedoheptulose 7-phosphate isomerase: gmhA (GEO60473_15320).
(2) D-glycero-beta-D-manno-Heptose 7-phosphate <=> D-glycero-beta-D-manno-Heptose 1,7-bisphosphate. ATP + D-glycero-beta-D-manno-Heptose 7-phosphate <=> ADP + D-glycero-beta-D-manno-Heptose 1,7-bisphosphate (R05646, EC 2.7.1.167). Catalysed by D-beta-D-heptose 7-phosphate kinase / D-beta-D-heptose 1-phosphate adenosyltransferase: rfaE1 (GEO60473_15300).
(3) D-glycero-beta-D-manno-Heptose 1,7-bisphosphate <=> D-glycero-beta-D-manno-Heptose 1-phosphate. D-glycero-beta-D-manno-Heptose 1,7-bisphosphate + H2O <=> D-glycero-beta-D-manno-Heptose 1-phosphate + Orthophosphate (R05647, EC 3.1.3.82). Catalysed by D-glycero-D-manno-heptose 1,7-bisphosphate phosphatase: gmhB (GEO60473_15290).
(4) D-glycero-beta-D-manno-Heptose 1-phosphate <=> ADP-D-glycero-beta-D-manno-heptose. ATP + D-glycero-beta-D-manno-Heptose 1-phosphate <=> Diphosphate + ADP-D-glycero-beta-D-manno-heptose (R05644, EC 2.7.7.70). Catalysed by D-beta-D-heptose 7-phosphate kinase / D-beta-D-heptose 1-phosphate adenosyltransferase: rfaE1.
(5) ADP-D-glycero-beta-D-manno-heptose <=> ADP-L-glycero-beta-D-manno-heptose. Reaction R05176.

NAD biosynthesis, aspartate => quinolinate => NAD (module M00115, partly present):
(1) L-Aspartate <=> Iminoaspartate. L-Aspartate + Oxygen <=> Iminoaspartate + Hydrogen peroxide (R00481, EC 1.4.3.16). Catalysed by L-aspartate oxidase: nadB (GEO60473_12760).
(2) Iminoaspartate <=> Quinolinate. Quinolinate + 2 H2O + Orthophosphate <=> Iminoaspartate + Glycerone phosphate (R04292, EC 2.5.1.72). Catalysed by quinolinate synthase: nadA (GEO60473_29290).
(3) Quinolinate <=> Nicotinate D-ribonucleotide. Nicotinate D-ribonucleotide + Diphosphate + CO2 <=> Quinolinate + 5-Phospho-alpha-D-ribose 1-diphosphate (R03348, EC 2.4.2.19). Catalysed by nicotinate-nucleotide pyrophosphorylase (carboxylating): nadC (GEO60473_13870).
